Pentose phosphate pathway in Orientia tsutsugamushi str. Boryong
Subsystem of 357244.4 (emmamglass/PATHGENN), a genome-scale metabolic model of Orientia tsutsugamushi str. Boryong. It holds 3 reactions and 3 genes.
The model file names no subsystems; reactions are grouped by the subsystem or pathway that their identifiers have in BiGG, VMH, KEGG or MetaCyc, so a group may be only a fragment of its pathway.
Identifiers like ots:OTBS_0684 are KEGG genes, often of other species, which seem to stand in for this genome's matching genes.

1. 5-phosphoribose isomerase (rxn38284_c), EC 5.3.1.6
   ribose-5-phosphate ⇌ D-Ribulose5-phosphate  (cytosol)
   Genes: ots:OTBS_0684

2. 2-Deoxy-D-Ribose-5-Phosphate Acetaldehyde-Lyase (D-Glyceraldehyde-3-Phosphate-Forming) (rxn00784_c), EC 4.1.2.4
   deoxyribose-5-phosphate ⇌ Acetaldehyde + Glyceraldehyde3-phosphate  (cytosol)
   Genes: tid:Thein_0176

3. Phosphoglucomutase (rxn34262_c), EC 5.4.2.2, 5.4.2.7
   Ribose 1-phosphate ⇌ alpha-D-Ribose 5-phosphate  (cytosol)
   Genes: stur:STURON_00823